Faecalibacterium_prausnitzii_A2-165_SEED_model (Waschina/gapseqEval): Glycine, serine and threonine metabolism
Organism: Faecalibacterium prausnitzii
15 reactions and 15 genes.
The model file names no subsystems; reactions are grouped by the subsystem or pathway that their identifiers have in BiGG, VMH, KEGG or MetaCyc, so a group may be only a fragment of its pathway.

- ATP + L-Aspartate <-> ADP + 4-Phospho-L-aspartate in the cytosol_0. ATP:L-aspartate 4-phosphotransferase (EC 2.7.2.4), encoded by fig|411483.3.peg.1907.
- NADPH + H+ + 4-Phospho-L-aspartate -> NADP + Phosphate + L-Aspartate4-semialdehyde in the cytosol_0. L-Aspartate-4-semialdehyde:NADP+ oxidoreductase (phosphorylating) (EC 1.2.1.11), encoded by fig|411483.3.peg.1708 or fig|411483.3.peg.1708.
- NAD + L-Homoserine <-> NADH + H+ + L-Aspartate4-semialdehyde in the cytosol_0. L-Homoserine:NAD+ oxidoreductase (EC 1.1.1.3), encoded by fig|411483.3.peg.1909 or fig|411483.3.peg.1909.
- NADP + L-Homoserine <-> NADPH + H+ + L-Aspartate4-semialdehyde in the cytosol_0. L-Homoserine:NADP+ oxidoreductase (EC 1.1.1.3), encoded by fig|411483.3.peg.1909 or fig|411483.3.peg.1909.
- ATP + Glycerate <-> ADP + H+ + 3-Phosphoglycerate in the cytosol_0. ATP:(R)-glycerate 3-phosphotransferase (EC 2.7.1.31), encoded by fig|411483.3.peg.2304 or fig|411483.3.peg.1133.
- NAD + 3-Phosphoglycerate <-> NADH + H+ + 3-Phosphonooxypyruvate in the cytosol_0. 3-Phospho-D-glycerate:NAD+ 2-oxidoreductase (EC 1.1.1.95), encoded by fig|411483.3.peg.1397 or fig|411483.3.peg.358.
- 2-Oxoglutarate + phosphoserine <-> L-Glutamate + 3-Phosphonooxypyruvate in the cytosol_0. 3-Phosphoserine:2-oxoglutarate aminotransferase (EC 2.6.1.52), encoded by fig|411483.3.peg.357.
- ATP + L-Homoserine <-> ADP + H+ + O-Phospho-L-homoserine in the cytosol_0. ATP:L-homoserine O-phosphotransferase (EC 2.7.1.39), encoded by fig|411483.3.peg.1908.
- H2O + O-Phospho-L-homoserine -> Phosphate + L-Threonine in the cytosol_0. O phospho L homoserine phosphate lyase adding waterL threonine forming (EC 4.2.3.1, 4.2.99.2), encoded by fig|411483.3.peg.1765.
- L-Threonine -> NH3 + 2-Oxobutyrate in the cytosol_0. L threonine ammonia lyase 2 oxobutanoate forming (EC 4.3.1.19), encoded by fig|411483.3.peg.328.
- L-Threonine <-> Glycine + Acetaldehyde in the cytosol_0. L threonine acetaldehyde lyase glycine forming (EC 4.1.2.5), encoded by fig|411483.3.peg.532.
- Tetrahydrofolate + S-Aminomethyldihydrolipoylprotein -> NH3 + 5-10-Methylenetetrahydrofolate + Dihydrolipolprotein in the cytosol_0. S aminomethyldihydrolipoylprotein 6S tetrahydrofolate aminomethyltransferase ammonia forming (EC 2.1.2.10), encoded by fig|411483.3.peg.1369.
- phosphoserine + H2O -> L-Serine + Phosphate in the cytosol_0. O phospho L serine phosphohydrolase (EC 3.1.3.3), encoded by unknown gene.
- L-Serine -> NH3 + Pyruvate in the cytosol_0. L-serine ammonia-lyase (EC 4.2.1.13, 4.3.1.17, 4.3.1.19), encoded by fig|411483.3.peg.188 and fig|411483.3.peg.187.
- L-Serine + Tetrahydrofolate -> 5-10-Methylenetetrahydrofolate + H2O + Glycine in the cytosol_0. 5,10-Methylenetetrahydrofolate:glycine hydroxymethyltransferase (EC 2.1.2.1), encoded by unknown gene.

Genes: fig|411483.3.peg.188, fig|411483.3.peg.187, fig|411483.3.peg.1907, fig|411483.3.peg.2304, fig|411483.3.peg.1133, fig|411483.3.peg.1909, fig|411483.3.peg.1708, fig|411483.3.peg.328, fig|411483.3.peg.1908, fig|411483.3.peg.1765, fig|411483.3.peg.1397, fig|411483.3.peg.358, fig|411483.3.peg.1369, fig|411483.3.peg.532, fig|411483.3.peg.357